# Cardiolipin Biosynthesis CL(a-13:0/i-12:0/a-17:0/i-12:0)[rac] (SMP0553090)

Organism: Bos taurus
Category: Metabolite Pathway / Metabolic
Propagated by homology from SMP0375371

## Reactions among these elements
1. Dihydroxyacetone phosphate + NADH => Glycerol 3-phosphate + NAD; catalyst: Glycerol-3-phosphate dehydrogenase [NAD(+)], cytoplasmic (GPD1)
2. Anteisotridecanoyl-CoA + Glycerol 3-phosphate => Coenzyme A + LysoPA(a-13:0/0:0); catalyst: Glycerol-3-phosphate acyltransferase
3. LysoPA(a-13:0/0:0) + Isododecanoyl-CoA => PA(a-13:0/i-12:0) + Coenzyme A; catalyst: 1-Acyl-sn-glycerol-3-phosphate acyltransferase epsilon
4. Cytidine triphosphate + PA(a-13:0/i-12:0) => Pyrophosphate + CDP-DG(a-13:0/i-12:0); catalyst: Phosphatidate cytidylyltransferase 2
5. CDP-DG(a-13:0/i-12:0) + Glycerol 3-phosphate => PGP(a-13:0/i-12:0) + Cytidine monophosphate; catalyst: CDP-diacylglycerol--glycerol-3-phosphate 3-phosphatidyltransferase, mitochondrial

## Proteins
Glycerol-3-phosphate dehydrogenase [NAD(+)], cytoplasmic (GPD1, Q5EA88); Glycerol-3-phosphate dehydrogenase [NAD(+)], cytoplasmic (GPD1, Q2HJE6); Phosphatidate cytidylyltransferase 2 (CDS2, A0JNC1); CDP-diacylglycerol--glycerol-3-phosphate 3-phosphatidyltransferase, mitochondrial (PGS1, Q2KJ28); Glycerol-3-phosphate acyltransferase; 1-Acyl-sn-glycerol-3-phosphate acyltransferase epsilon; Phosphatidylglycerophosphatase and protein-tyrosine phosphatase 1; Cardiolipin synthase

## Genes in the diagram
GPAM, AGPAT4, PTPMT1, CRLS1

## Metabolites
Anteisotridecanoyl-CoA; CDP-DG(a-13:0/i-12:0); CDP-DG(a-17:0/i-12:0); Coenzyme A; Cytidine monophosphate; Cytidine triphosphate; Dihydroxyacetone phosphate; Glycerol 3-phosphate; Hydrogen Ion; Isododecanoyl-CoA; LysoPA(a-13:0/0:0); NAD; NADH; PA(a-13:0/i-12:0); PG(16:0/16:0); PGP(a-13:0/i-12:0); Phosphate; Pyrophosphate; Water

## Description
Cardiolipin (CL) is an important component of the inner mitochondrial membrane where it constitutes about 20% of the total lipid composition. It is essential for the optimal function of numerous enzymes that are involved in mitochondrial energy metabolism (Wikipedia). Cardiolipin biosynthesis occurs mainly in the mitochondria, but there also exists an alternative synthesis route for CDP-diacylglycerol that takes place in the endoplasmic reticulum. This second route may supplement this pathway. All membrane-localized enzymes are coloured dark green in the image. First, dihydroxyacetone phosphate (or glycerone phosphate) from glycolysis is used by the cytosolic enzyme glycerol-3-phosphate dehydrogenase [NAD(+)] to synthesize sn-glycerol 3-phosphate. Second, the mitochondrial outer membrane enzyme glycerol-3-phosphate acyltransferase esterifies an acyl-group to the sn-1 position of sn-glycerol 3-phosphate to form 1-acyl-sn-glycerol 3-phosphate (lysophosphatidic acid or LPA). Third, the enzyme 1-acyl-sn-glycerol-3-phosphate acyltransferase converts LPA into phosphatidic acid (PA or 1,2-diacyl-sn-glycerol 3-phosphate) by esterifying an acyl-group to the sn-2 position of the glycerol backbone. PA is then transferred to the inner mitochondrial membrane to continue cardiolipin synthesis. Fourth, magnesium-dependent phosphatidate cytidylyltransferase catalyzes the conversion of PA into CDP-diacylglycerol. Fifth, CDP-diacylglycerol--glycerol-3-phosphate 3-phosphatidyltransferase synthesizes phosphatidylglycerophosphate (PGP). Sixth, phosphatidylglycerophosphatase and protein-tyrosine phosphatase dephosphorylates PGP to form phosphatidylglycerol (PG). Last, cardiolipin synthase catalyzes the synthesis of cardiolipin by transferring a phosphatidyl group from a second CDP-diacylglycerol to PG. It requires a divalent metal cation cofactor.

## References
PMID 16305752, PMID 16276094, PMID 19393038